# Pyrimidine metabolism - Aggregatibacter aphrophilus NJ8700
KEGG pathway aap00240
Organism: Aggregatibacter aphrophilus NJ8700 (Prokaryotes > Bacteria > other Gammaproteobacteria > Aggregatibacter)
Genes are placed on KEGG's reference pathway by orthology. The organism may not use every step.
Class: Metabolism > Nucleotide metabolism

Pyrimidine deoxyribonucleotide biosynthesis, UDP => dTTP (module M00938, complete in this genome):
1) UDP => dUDP. dUDP + Thioredoxin disulfide + H2O <=> Thioredoxin + UDP (R02018, EC 1.17.4.1). Catalysed by ribonucleoside-diphosphate reductase alpha chain: NT05HA_0693, NT05HA_0827; ribonucleoside-diphosphate reductase beta chain: NT05HA_0691, NT05HA_0828.
2) dUDP <=> dUTP. ATP + dUDP <=> ADP + dUTP (R02331, EC 2.7.4.6). Catalysed by nucleoside-diphosphate kinase: NT05HA_0255.
3) dUTP => dUMP. dUTP + H2O <=> dUMP + Diphosphate (R02100, EC 3.6.1.23). Catalysed by dUTP diphosphatase: NT05HA_2244.
4) dUMP => dTMP. dUMP + 5,10-Methylenetetrahydrofolate <=> Dihydrofolate + dTMP (R02101, EC 2.1.1.45). Catalysed by thymidylate synthase: NT05HA_0084.
5) dTMP => dTDP. ATP + dTMP <=> ADP + dTDP (R02094, EC 2.7.4.9). Catalysed by dTMP kinase: NT05HA_1529.
6) dTDP <=> dTTP. ATP + dTDP <=> ADP + dTTP (R02093, EC 2.7.4.6). Catalysed by nucleoside-diphosphate kinase: NT05HA_0255.

Pyrimidine ribonucleotide biosynthesis, UMP => UDP/UTP,CDP/CTP (module M00052, complete in this genome):
1) UMP <=> UDP. ATP + UMP <=> ADP + UDP (R00158, EC 2.7.4.22). Catalysed by uridylate kinase: NT05HA_1560.
2) UDP <=> UTP. ATP + UDP <=> ADP + UTP (R00156, EC 2.7.4.6). Catalysed by nucleoside-diphosphate kinase: NT05HA_0255.
3) UTP => CTP. ATP + UTP + Ammonia <=> ADP + Orthophosphate + CTP (R00571, EC 6.3.4.2). Catalysed by CTP synthase: NT05HA_1779. Alternatively: ATP + UTP + L-Glutamine + H2O <=> ADP + Orthophosphate + CTP + L-Glutamate (R00573, EC 6.3.4.2). Catalysed by CTP synthase: NT05HA_1779.
4) CTP <=> CDP. ATP + CDP <=> ADP + CTP (R00570, EC 2.7.4.6). Catalysed by nucleoside-diphosphate kinase: NT05HA_0255.

Deoxyribonucleotide biosynthesis, ADP/GDP/CDP/UDP => dATP/dGTP/dCTP/dUTP (module M00053, complete in this genome):
1) ADP => dADP. dADP + Thioredoxin disulfide + H2O <=> Thioredoxin + ADP (R02017, EC 1.17.4.1). Catalysed by ribonucleoside-diphosphate reductase alpha chain: NT05HA_0693, NT05HA_0827; ribonucleoside-diphosphate reductase beta chain: NT05HA_0691, NT05HA_0828.
2) dADP => dATP. ATP + dADP <=> ADP + dATP (R01137, EC 2.7.4.6). Catalysed by nucleoside-diphosphate kinase: NT05HA_0255.
3) New starting compound: GDP => dGDP. dGDP + Thioredoxin disulfide + H2O <=> GDP + Thioredoxin (R02019, EC 1.17.4.1). Catalysed by ribonucleoside-diphosphate reductase alpha chain: NT05HA_0693, NT05HA_0827; ribonucleoside-diphosphate reductase beta chain: NT05HA_0691, NT05HA_0828.
4) dGDP => dGTP. ATP + dGDP <=> ADP + dGTP (R01857, EC 2.7.4.6). Catalysed by nucleoside-diphosphate kinase: NT05HA_0255.
5) New starting compound: CDP => dCDP. dCDP + Thioredoxin disulfide + H2O <=> Thioredoxin + CDP (R02024, EC 1.17.4.1). Catalysed by ribonucleoside-diphosphate reductase alpha chain: NT05HA_0693, NT05HA_0827; ribonucleoside-diphosphate reductase beta chain: NT05HA_0691, NT05HA_0828.
6) dCDP <=> dCTP. ATP + dCDP <=> ADP + dCTP (R02326, EC 2.7.4.6). Catalysed by nucleoside-diphosphate kinase: NT05HA_0255.
7) New starting compound: UDP => dUDP. Reaction R02018 (NT05HA_0693, NT05HA_0827, NT05HA_0691, NT05HA_0828), as in step 1 of module M00938.
8) dUDP <=> dUTP. Reaction R02331 (NT05HA_0255), as in step 2 of module M00938.

Further reactions:
(S)-Dihydroorotate <=> Orotate. (S)-Dihydroorotate + Quinone <=> Orotate + Hydroquinone (R01868, EC 1.3.5.2). Catalysed by dihydroorotate dehydrogenase: NT05HA_0778.
Orotate + 5-Phospho-alpha-D-ribose 1-diphosphate <=> Orotidine 5'-phosphate. Orotidine 5'-phosphate + Diphosphate <=> Orotate + 5-Phospho-alpha-D-ribose 1-diphosphate (R01870, EC 2.4.2.10). Catalysed by orotate phosphoribosyltransferase: NT05HA_1648.
3-Oxopropanoate => 3-Hydroxypropanoate. 3-Hydroxypropanoate + NADP+ <=> 3-Oxopropanoate + NADPH + H+ (R09289, EC 1.1.1.-). Catalysed by 3-hydroxy acid dehydrogenase / malonic semialdehyde reductase: NT05HA_0824.
Uracil => UMP. UMP + Diphosphate <=> Uracil + 5-Phospho-alpha-D-ribose 1-diphosphate (R00966, EC 2.4.2.9). Catalysed by uracil phosphoribosyltransferase: NT05HA_0016; pyrimidine operon attenuation protein / uracil phosphoribosyltransferase: NT05HA_2193.
UMP => Uridine. UMP + H2O <=> Uridine + Orthophosphate (R00963, EC 3.1.3.5). Catalysed by 5'/3'-nucleotidase: NT05HA_1954; 5'-nucleotidase / UDP-sugar diphosphatase: NT05HA_2006.
Uridine => UMP. ATP + Uridine <=> ADP + UMP (R00964, EC 2.7.1.48). Catalysed by uridine kinase: NT05HA_1191.
Uridine => UMP. UTP + Uridine <=> UDP + UMP (R00967). Catalysed by uridine kinase: NT05HA_1191.
Uridine => UMP. GTP + Uridine <=> GDP + UMP (R00968, EC 2.7.1.48). Catalysed by uridine kinase: NT05HA_1191.
Uridine => UMP. ITP + Uridine <=> IDP + UMP (R00970). Catalysed by uridine kinase: NT05HA_1191.
Uridine <=> Uracil. Uridine + Orthophosphate <=> Uracil + alpha-D-Ribose 1-phosphate (R01876, EC 2.4.2.3). Catalysed by uridine phosphorylase: NT05HA_2153.
Uridine => UMP. dGTP + Uridine <=> dGDP + UMP (R01880). Catalysed by uridine kinase: NT05HA_1191.
Uridine => UMP. dTTP + Uridine <=> dTDP + UMP (R02097). Catalysed by uridine kinase: NT05HA_1191.
Uridine => UMP. dCTP + Uridine <=> dCDP + UMP (R02327). Catalysed by uridine kinase: NT05HA_1191.
Uridine => UMP. dUTP + Uridine <=> dUDP + UMP (R02332). Catalysed by uridine kinase: NT05HA_1191.
dUMP => dUDP. ATP + dUMP <=> ADP + dUDP (R02098, EC 2.7.4.9). Catalysed by dTMP kinase: NT05HA_1529.
dUMP => Deoxyuridine. dUMP + H2O <=> Deoxyuridine + Orthophosphate (R02102, EC 3.1.3.5, 3.1.3.89). Catalysed by 5'/3'-nucleotidase: NT05HA_1954; 5'-deoxynucleotidase: NT05HA_1100; 5'-nucleotidase / UDP-sugar diphosphatase: NT05HA_2006.
Deoxyuridine => dUMP. ATP + Deoxyuridine <=> ADP + dUMP (R02099, EC 2.7.1.21). Catalysed by thymidine kinase: NT05HA_2330.
Deoxyuridine <=> Uracil. Deoxyuridine + Orthophosphate <=> Uracil + 2-Deoxy-D-ribose 1-phosphate (R02484, EC 2.4.2.3). Catalysed by uridine phosphorylase: NT05HA_2153.
dTMP => Thymidine. dTMP + H2O <=> Thymidine + Orthophosphate (R01569, EC 3.1.3.5, 3.1.3.89). Catalysed by 5'/3'-nucleotidase: NT05HA_1954; 5'-deoxynucleotidase: NT05HA_1100; 5'-nucleotidase / UDP-sugar diphosphatase: NT05HA_2006.
Thymidine => dTMP. ATP + Thymidine <=> ADP + dTMP (R01567, EC 2.7.1.21). Catalysed by thymidine kinase: NT05HA_2330.
dTTP => dTMP. dTTP + H2O <=> dTMP + Diphosphate (R11323, EC 3.6.1.9). Catalysed by nucleoside triphosphate diphosphatase: NT05HA_1791.
UTP => UMP. UTP + H2O <=> UMP + Diphosphate (R00662, EC 3.6.1.9). Catalysed by nucleoside triphosphate diphosphatase: NT05HA_1791.
UTP => dUTP. UTP + Formate <=> dUTP + CO2 + H2O (R11635, EC 1.1.98.6). Catalysed by ribonucleoside-triphosphate reductase (formate): NT05HA_0064.
CTP => CMP. CTP + H2O <=> CMP + Diphosphate (R00515, EC 3.6.1.9). Catalysed by nucleoside triphosphate diphosphatase: NT05HA_1791.
Cytidine => CMP. ATP + Cytidine <=> ADP + CMP (R00513, EC 2.7.1.48). Catalysed by uridine kinase: NT05HA_1191.
CMP => Cytidine. CMP + H2O <=> Cytidine + Orthophosphate (R00511, EC 3.1.3.5). Catalysed by 5'/3'-nucleotidase: NT05HA_1954; 5'-nucleotidase / UDP-sugar diphosphatase: NT05HA_2006.
Cytidine => CMP. UTP + Cytidine <=> UDP + CMP (R00516). Catalysed by uridine kinase: NT05HA_1191.
CMP <=> CDP. ATP + CMP <=> ADP + CDP (R00512, EC 2.7.4.25). Catalysed by CMP/dCMP kinase: NT05HA_0349.
dCMP => Deoxycytidine. dCMP + H2O <=> Deoxycytidine + Orthophosphate (R01664, EC 3.1.3.5, 3.1.3.89). Catalysed by 5'/3'-nucleotidase: NT05HA_1954; 5'-deoxynucleotidase: NT05HA_1100; 5'-nucleotidase / UDP-sugar diphosphatase: NT05HA_2006.
dCMP <=> dCDP. ATP + dCMP <=> ADP + dCDP (R01665, EC 2.7.4.25). Catalysed by CMP/dCMP kinase: NT05HA_0349.
2'-Deoxy-5-hydroxymethylcytidine-5'-diphosphate => 2'-Deoxy-5-hydroxymethylcytidine-5'-triphosphate. 2'-Deoxy-5-hydroxymethylcytidine-5'-diphosphate + ATP <=> 2'-Deoxy-5-hydroxymethylcytidine-5'-triphosphate + ADP (R00139, EC 2.7.4.6). Catalysed by nucleoside-diphosphate kinase: NT05HA_0255.
Deoxycytidine => Deoxyuridine. Deoxycytidine + H2O <=> Deoxyuridine + Ammonia (R02485, EC 3.5.4.5). Catalysed by cytidine deaminase: NT05HA_0422.
dCTP => dUTP. dCTP + H2O <=> dUTP + Ammonia (R02325, EC 3.5.4.13). Catalysed by dCTP deaminase: NT05HA_1190.
Cytidine => CMP. GTP + Cytidine <=> GDP + CMP (R00517, EC 2.7.1.48). Catalysed by uridine kinase: NT05HA_1191.
Cytidine => CMP. dATP + Cytidine <=> dADP + CMP (R01548). Catalysed by uridine kinase: NT05HA_1191.
Cytidine => Uridine. Cytidine + H2O <=> Uridine + Ammonia (R01878, EC 3.5.4.5). Catalysed by cytidine deaminase: NT05HA_0422.
Cytidine => CMP. dGTP + Cytidine <=> dGDP + CMP (R02091). Catalysed by uridine kinase: NT05HA_1191.
Cytidine => CMP. dCTP + Cytidine <=> dCDP + CMP (R02371). Catalysed by uridine kinase: NT05HA_1191.
Cytidine => CMP. dUTP + Cytidine <=> dUDP + CMP (R02372). Catalysed by uridine kinase: NT05HA_1191.
CTP => dCTP. CTP + Formate <=> dCTP + CO2 + H2O (R11636, EC 1.1.98.6). Catalysed by ribonucleoside-triphosphate reductase (formate): NT05HA_0064.
2',3'-Cyclic UMP => 3'-UMP. 2',3'-Cyclic UMP + H2O <=> 3'-UMP (R03538, EC 3.1.4.16). Catalysed by 2',3'-cyclic-nucleotide 2'-phosphodiesterase / 3'-nucleotidase: NT05HA_1144, NT05HA_1477.
3'-UMP => Uridine. 3'-UMP + H2O <=> Uridine + Orthophosphate (R01877, EC 3.1.3.6). Catalysed by 2',3'-cyclic-nucleotide 2'-phosphodiesterase / 3'-nucleotidase: NT05HA_1144, NT05HA_1477; 5'/3'-nucleotidase: NT05HA_1954.
2',3'-Cyclic CMP => 3'-CMP. 2',3'-Cyclic CMP + H2O <=> 3'-CMP (R03929, EC 3.1.4.16). Catalysed by 2',3'-cyclic-nucleotide 2'-phosphodiesterase / 3'-nucleotidase: NT05HA_1144, NT05HA_1477.
3'-CMP => Cytidine. 3'-CMP + H2O <=> Cytidine + Orthophosphate (R02370, EC 3.1.3.6). Catalysed by 2',3'-cyclic-nucleotide 2'-phosphodiesterase / 3'-nucleotidase: NT05HA_1144, NT05HA_1477; 5'/3'-nucleotidase: NT05HA_1954.

Modules complete in this genome:
Pyrimidine ribonucleotide biosynthesis, UMP => UDP/UTP,CDP/CTP (M00052)
Deoxyribonucleotide biosynthesis, ADP/GDP/CDP/UDP => dATP/dGTP/dCTP/dUTP (M00053)
Pyrimidine deoxyribonucleotide biosynthesis, UDP => dTTP (M00938)
